Starch and sucrose metabolism in an organism or community that the file does not name
Subsystem of SRR9206191.asm1 (Gibbons-Lab/2021_microbiome_course_data), a genome-scale metabolic model of an organism or community that the file does not name. It holds 12 reactions and 9 genes.
The model file names no subsystems; reactions are grouped by the subsystem or pathway that their identifiers have in BiGG, VMH, KEGG or MetaCyc, so a group may be only a fragment of its pathway.

1. Beta-glucosidase (BGLA), EC 3.2.1.21, 3.2.1.74
   Cellobiose + H2O <-> 2 D-Glucose  (cytosol)
   Genes: k141_110_115 or k141_93_170
   KEGG R00306, R06104; MetaNetX MNXR96241

2. Maltose 6  phosphate glucosidase (MAL6PG), EC 3.2.1.122
   H2O + Maltose 6'-phosphate <-> D-Glucose 6-phosphate + D-Glucose  (cytosol)
   Rhea 20421, 20422; KEGG R00838, R06115; MetaNetX MNXR101336

3. Beta-glucoside kinase (BGLK)
   ATP + Cellobiose + H2O -> ADP + D-Glucose 6-phosphate + D-Glucose + H+  (cytosol)
   Genes: k141_29_7
   MetaNetX MNXR96243

4. Glycogen synthase  ADPGlc   4 units (GLCS3_1)
   4 ADPglucose -> 4 ADP + Glycogen 4 units linear glucan + 4 H+  (cytosol)

5. 1 4 alpha glucan branching enzyme  glyg4n   bglyg4n (GLBRAN3)
   Glycogen 4 units linear glucan -> Branching glycogen 4 units  (cytosol)

6. Glycogen debranching enzyme  bglyg4n   glyg4n (GLDBRAN3)
   Branching glycogen 4 units -> Glycogen 4 units linear glucan  (cytosol)
   Genes: k141_95_9

7. Isoamylase (ISOAML)
   Branching glycogen 4 units + H2O -> Maltotetraose  (cytosol)
   Genes: k141_95_9

8. RXN-12960 (MAK)
   ATP + Maltose <-> ADP + H+ + Alpha-maltose 1-phosphate  (cytosol)
   Genes: k141_86_2

9. Maltosyltransferase  4 units specific (MALTT)
   2 Alpha-maltose 1-phosphate -> Glycogen 4 units linear glucan + 2 Phosphate  (cytosol)

10. Alpha glucosidase (MALT), EC 3.2.1.20
   H2O + Maltose -> 2 D-Glucose  (cytosol)
   Genes: k141_110_131 or k141_82_5
   KEGG R00028; MetaNetX MNXR101350

11. MNXR86162 (PEPA)
   Maltose + Phosphate -> H2O + Maltose 6'-phosphate  (cytosol)
   Genes: k141_35_464

12. PGMT_2
   Beta D Glucose 1 phosphate -> D-Glucose 6-phosphate  (cytosol)
   Genes: k141_32_9